Pathway: Cationic antimicrobial peptide (CAMP) resistance - Mannheimia haemolytica D153
KEGG pathway mhae01503
Organism: Mannheimia haemolytica D153 (Prokaryotes > Bacteria > other Gammaproteobacteria > Mannheimia)
The steps and any description are KEGG's general ones. This genome's genes are matched to them by orthology.
Class: Human Diseases > Drug resistance: antimicrobial

Cationic antimicrobial peptides (CAMPs) play an important role in host defense against microbial infection and are key components of the innate immune response. These are found among all classes of life ranging from prokaryotes to humans. In addition to the natural peptides, thousands of synthetic variants have been produced. CAMPs weaken the integrity of the bacterial inner and outer membranes and subsequently kill bacterial cells. On the other hand, bacteria have developed a number of mechanisms against CAMPs. These resistance mechanisms include decreased affinity to CAMPs by substitution of anionic cell surface constituents with cationic molecules; biosynthesis and crosslinking of cell envelope components; external trapping mechanisms that bind or neutralize the CAMPs by direct secretion of proteins, or the release of CAMPs binding molecules from the host cell surface; membrane efflux pumps; and production of peptidases.

## Interactions and regulation (reference wiring, genes placed by orthology)
* Key: -> activation, -| inhibition, => induced expression, =| repressed expression, --- binding, -+- dissociation, ..> indirect effect, -/- lost interaction, ... state change.
* F382_02280 [sapA] --- F382_02275 [sapB]
* F382_01510 [cpxA] -> F382_01500 [cpxR]
* F382_01500 [cpxR] => F382_03870 [amiABC]; F382_12485 [dsbA]/F382_09865 [dsbA]
* F382_02265 [sapD] --- F382_02275 [sapB]
* F382_04290 [sapF] --- F382_02270 [sapC]
* F382_01895 [acrA] --- F382_01890 [acrB]
* F382_13045 [lpxA] -> KDO2-lipid A

## Genes
* F382_02280: peptide ABC transporter substrate-binding protein [K19226]
* F382_02275: peptide ABC transporter permease [K19227]
* F382_02270: peptide ABC transporter permease [K19228]
* F382_02265: peptide ABC transporter ATP-binding protein [K19229]
* F382_04290: peptide ABC transporter ATP-binding protein [K19230]
* F382_01510: hypothetical protein [K07640; EC 2.7.13.3]
* F382_01500: transcriptional regulator [K07662]
* F382_03870: N-acetylmuramoyl-L-alanine amidase [K01448; EC 3.5.1.28]
* F382_12485: thiol:disulfide interchange protein [K03673; EC 1.8.4.15]
* F382_09865: thiol:disulfide interchange protein [K03673; EC 1.8.4.15]
* F382_01895: membrane protein [K03585]
* F382_01890: transporter [K18138]
* F382_13045: UDP-N-acetylglucosamine acyltransferase [K00677; EC 2.3.1.129]
